GCA_013304445.1 (dienerlab/2026_strain_course): L-glutamate degradation II
Organism: an organism or community that the file does not name
8 reactions and 3 genes.

reaction | equation | compartment | EC | gene rule | PMID
L-Aspartate:2-oxoglutarate aminotransferase | 2-Oxoglutarate + L-Aspartate <=> L-Glutamate + Oxaloacetate | cytosol | 2.6.1.1, 2.6.1.57, 2.6.1.27 | JAAITA010000003_1_197 or JAAITA010000007_1_57 | -
L-Phenylalanine:2-oxoglutarate aminotransferase | 2-Oxoglutarate + L-Phenylalanine <=> L-Glutamate + Phenylpyruvate | cytosol | 2.6.1.1, 2.6.1.57, 2.6.1.27 | JAAITA010000003_1_197 or JAAITA010000007_1_57 | -
L-Tyrosine:2-oxoglutarate aminotransferase | 2-Oxoglutarate + L-Tyrosine <=> L-Glutamate + p-hydroxyphenylpyruvate | cytosol | 2.6.1.1, 2.6.1.57, 2.6.1.27 | JAAITA010000003_1_197 or JAAITA010000007_1_57 | -
L-Cysteine:2-oxoglutarate aminotransferase | 2-Oxoglutarate + L-Cysteine <=> L-Glutamate + Mercaptopyruvate | cytosol | 2.6.1.1, 2.6.1.57, 2.6.1.27 | JAAITA010000003_1_197 or JAAITA010000007_1_57 | -
L-Cysteate:2-oxoglutarate aminotransferase | 2-Oxoglutarate + L-Cysteate <=> L-Glutamate + 3-Sulfopyruvate | cytosol | 2.6.1.1, 2.6.1.57, 2.6.1.27 | JAAITA010000003_1_197 or JAAITA010000007_1_57 | -
3-Sulfino-L-alanine:2-oxoglutarate aminotransferase | 2-Oxoglutarate + 3-Sulfinoalanine <=> L-Glutamate + 3-Sulfinopyruvate | cytosol | 2.6.1.1, 2.6.1.57, 2.6.1.27 | JAAITA010000003_1_197 or JAAITA010000007_1_57 | -
L-erythro-4-Hydroxyglutamate:2-oxoglutarate aminotransferase | 2-Oxoglutarate + (2S,4R)-2-amino-4-hydroxypentanedioate <=> L-Glutamate + (2R)-2-hydroxy-4-oxopentanedioate | cytosol | 2.6.1.1, 2.6.1.57, 2.6.1.27 | JAAITA010000003_1_197 or JAAITA010000007_1_57 | -
L-Aspartate ammonia-lyase | L-Aspartate => NH3 + Fumarate | cytosol | 3.5.1.38, 3.5.1.2 | JAAITA010000011_1_55 | -

Genes: JAAITA010000003_1_197, JAAITA010000007_1_57, JAAITA010000011_1_55